One subsystem of iJN746 (federatedcloud/DouglasMetabolicModels), a genome-scale metabolic model of Pseudomonas putida KT2440: 8 reactions and 8 genes.

- D Erythrose 4 phosphate + H2O + NAD+ <-> 4 Phospho D erythronate + 2 H + Nicotinamide adenine dinucleotide reduced in the cytosol. Erythrose 4 phosphate dehydrogenase (EC 1.2.1.72), encoded by PP_4964.
- 4 Phospho D erythronate + NAD+ <-> H + Nicotinamide adenine dinucleotide reduced + 2 Oxo 3 hydroxy 4 phosphobutanoate in the cytosol. Erythronate 4 phosphate 4per dehydrogenase (EC 1.1.1.290), encoded by PP_2117.
- L Glutamate + 2 Oxo 3 hydroxy 4 phosphobutanoate <-> 2 Oxoglutarate + O Phospho 4 hydroxy L threonine in the cytosol. O Phospho 4 hydroxy L threonine2 oxoglutarate aminotransferase (EC 2.6.1.52), encoded by PP_1768.
- H2O + O Phospho 4 hydroxy L threonine -> 4 Hydroxy L threonine + Phosphate in the cytosol. 4 Hydroxy L threonine synthase (EC 4.2.3, 4.2.3.1), encoded by PP_1471.
- 1 deoxy D xylulose 5 phosphate + NAD+ + O Phospho 4 hydroxy L threonine -> CO2 + H + 2 H2O + Nicotinamide adenine dinucleotide reduced + Pyridoxine 5 phosphate + Phosphate in the cytosol. Pyridoxine 5 phosphate synthase, encoded by PP_0402 and PP_1436.
- O2 + Pyridoxine 5 phosphate -> Hydrogen peroxide + Pyridoxal 5 phosphate in the cytosol. pyridoxine 5 phosphate oxidase (EC 1.4.3.5), encoded by PP_1129.
- H2O + Pyridoxal 5 phosphate -> Phosphate + Pyridoxal in the cytosol. Pyridoxal 5 phosphate phosphatase (EC 3.1.3.74), encoded by PP_5357.
- H2O + Pyridoxine 5 phosphate -> Phosphate + Pyridoxine in the cytosol. Pyridoxine 5 phosphate phosphatase (EC 3.1.3.74), encoded by PP_5357.

Genes: PP_1471, PP_4964, PP_1768, PP_1129, PP_0402, PP_1436, PP_5357, PP_2117

Subsystem: Vitamin B6 Metabolism